One subsystem of target_model_Cluster23_nrps_ladderane (kaist-sbml/gem), a genome-scale metabolic model of an organism or community that the file does not name: 34 reactions and 30 genes.

- H+ + UDP + UMP <-> Uridine + UTP in the cytoplasm. UTP:uridine 5'-phosphotransferase, encoded by SVEN_RS07895.
- UMP + ADP + H+ <-> ATP + Uridine in the cytoplasm. ATP:uridine 5'-phosphotransferase, encoded by SVEN_RS07895.
- H+ + GDP + UMP <-> Uridine + GTP in the cytoplasm. GTP:uridine 5'-phosphotransferase, encoded by SVEN_RS07895.
- H+ + dUDP + UMP <-> Uridine + dUTP in the cytoplasm. dUTP:uridine 5'-phosphotransferase, encoded by SVEN_RS07895.
- dUTP + Oxidized thioredoxin + H2O <-> Reduced thioredoxin + UTP in the cytoplasm. 2'-Deoxyuridine 5'-triphosphate:oxydized-thioredoxin 2'-oxidoreductase, encoded by SVEN_RS15050.
- Reduced thioredoxin + CTP <-> Oxidized thioredoxin + H2O + dCTP in the cytoplasm. 2'-Deoxyuridine 5'-triphosphate:oxydized-thioredoxin 2'-oxidoreductase, encoded by SVEN_RS15050.
- H+ + CMP + dCDP <-> Cytidine + dCTP in the cytoplasm. dCTP:cytidine 5'-phosphotransferase, encoded by SVEN_RS07895.
- H+ + CMP + IDP <-> Cytidine + ITP in the cytoplasm. ITP:cytidine 5'-phosphotransferase, encoded by SVEN_RS07895.
- H+ + CMP + UDP <-> UTP + Cytidine in the cytoplasm. UTP:cytidine 5'-phosphotransferase, encoded by SVEN_RS07895.
- H+ + dUDP + CMP <-> Cytidine + dUTP in the cytoplasm. dUTP:cytidine 5'-phosphotransferase, encoded by SVEN_RS07895.
- H+ + CMP + dTDP <-> Cytidine + dTTP in the cytoplasm. dTTP:cytidine 5'-phosphotransferase, encoded by SVEN_RS07895.
- H+ + CMP + dGDP <-> dGTP + Cytidine in the cytoplasm. dGTP:cytidine 5'-phosphotransferase, encoded by SVEN_RS07895.
- H+ + dADP + CMP <-> Cytidine + dATP in the cytoplasm. dATP:cytidine 5'-phosphotransferase, encoded by SVEN_RS07895.
- H+ + CMP + GDP <-> Cytidine + GTP in the cytoplasm. GTP:cytidine 5'-phosphotransferase, encoded by SVEN_RS07895.
- H+ + CMP + ADP <-> ATP + Cytidine in the cytoplasm. ATP:cytidine 5'-phosphotransferase, encoded by SVEN_RS07895.
- CMP + H2O <-> Phosphate + Cytidine in the cytoplasm. cytidine-5'-monophosphate phosphohydrolase, encoded by SVEN_RS30080.
- H+ + dADP + UMP <-> dATP + Uridine in the cytoplasm. dATP:uridine 5'-phosphotransferase, encoded by SVEN_RS07895.
- H+ + UMP + dGDP <-> dGTP + Uridine in the cytoplasm. dGTP:uridine 5'-phosphotransferase, encoded by SVEN_RS07895.
- H+ + dTDP + UMP <-> Uridine + dTTP in the cytoplasm. dTTP:uridine 5'-phosphotransferase, encoded by SVEN_RS07895.
- Diphosphate <-> DNA + dTTP in the cytoplasm. deoxythymidine triphosphate:DNA deoxynucleotidyltransferase (DNA-directed), encoded by SVEN_RS18910 or SVEN_RS16335 or SVEN_RS16280 or SVEN_RS29290 or SVEN_RS06635 or SVEN_RS04675 or SVEN_RS11520 or SVEN_RS06640 or SVEN_RS08430 or SVEN_RS07225 or SVEN_RS05520 or SVEN_RS18065 or SVEN_RS25875 or SVEN_RS08015.
- Diphosphate <-> dCTP + DNA in the cytoplasm. Deoxycytidine triphosphate:DNA deoxynucleotidyltransferase (DNA-directed), encoded by SVEN_RS18910 or SVEN_RS16335 or SVEN_RS16280 or SVEN_RS29290 or SVEN_RS06635 or SVEN_RS04675 or SVEN_RS11520 or SVEN_RS06640 or SVEN_RS08430 or SVEN_RS07225 or SVEN_RS05520 or SVEN_RS18065 or SVEN_RS25875 or SVEN_RS08015.
- UMP + H+ + dCDP <-> dCTP + Uridine in the cytoplasm. dCTP:uridine 5'-phosphotransferase, encoded by SVEN_RS07895.
- UMP + H+ + IDP <-> Uridine + ITP in the cytoplasm. ITP:uridine 5'-phosphotransferase, encoded by SVEN_RS07895.
- 2 H+ + Phosphate + CTP + ADP <-> UTP + Ammonium + ATP in the cytoplasm. UTP:ammonia ligase (ADP-forming), encoded by SVEN_RS29210.
- Diphosphate <-> RNA + UTP in the cytoplasm. UTP:RNA uridylyltransferase, encoded by SVEN_RS21575 or SVEN_RS21570 or SVEN_RS21885 or SVEN_RS05240.
- Phosphate <-> UDP + RNA in the cytoplasm. polyribonucleotide:phosphate uridylyltransferase, encoded by SVEN_RS26730.
- Phosphate <-> CDP + RNA in the cytoplasm. polyribonucleotide:phosphate cytidylyltransferase, encoded by SVEN_RS26730.
- Diphosphate <-> RNA + CTP in the cytoplasm. CTP:RNA cytidylyltransferase (DNA-directed);, encoded by SVEN_RS21575 or SVEN_RS21570 or SVEN_RS21885 or SVEN_RS05240.
- H+ + H2O + CTP <-> Ammonium + UTP in the cytoplasm. CTP aminohydrolase, encoded by SVEN_RS30070 or SVEN_RS30075.
- 5-Methylcytosine + H2O + H+ <-> Thymine + Ammonium in the cytoplasm. 5-Methylcytosine aminohydrolase, encoded by SVEN_RS35060.
- dCDP + H2O <-> H+ + Phosphate + dCMP in the cytoplasm. dCDP nucleotidohydrolase, encoded by SVEN_RS28680.
- H2O + dCMP <-> Deoxycytidine + Phosphate in the cytoplasm. 2'-deoxycytidine 5'-monophosphate phosphohydrolase, encoded by SVEN_RS30080.
- H+ + Cytosine + H2O <-> Ammonium + Uracil in the cytoplasm. Cytosine aminohydrolase, encoded by SVEN_RS35060.
- H2O + pseudouridine 5'-phosphate(2-) <-> Uracil + D-Ribose in the cytoplasm. uracil hydro-lyase (adding D-ribose 5-phosphate;pseudouridine-5'-phosphate-forming), encoded by SVEN_RS26620 or SVEN_RS06225 or SVEN_RS08490.

Subsystem: Pyrimidine metabolism